A KEGG organism pathway
Organism: Cedecea neteri M006 (Prokaryotes > Bacteria > Enterobacteria > Cedecea)
Derived from the reference map by orthology, which does not show that the pathway is active here.

Reactions
- Succinate + Quinone => Fumarate + Hydroquinone. Quinone + Succinate <=> Hydroquinone + Fumarate (R02164, EC 1.3.5.1). Catalysed by succinate dehydrogenase flavoprotein subunit: sdhA (LH23_11675); succinate dehydrogenase iron-sulfur subunit: sdhB (LH23_11680); succinate dehydrogenase cytochrome b subunit: sdhC (LH23_11665); succinate dehydrogenase membrane anchor subunit: sdhD (LH23_11670); succinate dehydrogenase flavoprotein subunit: LH23_07305; succinate dehydrogenase iron-sulfur subunit: LH23_07300; succinate dehydrogenase subunit C: LH23_07295; succinate dehydrogenase subunit D: LH23_07290.
- Ubiquinone + NADH + H+ => Ubiquinol + NAD+. Ubiquinone + NADH + H+ + 4 H+ <=> Ubiquinol + NAD+ + 4 H+ (R11945, EC 7.1.1.2). Catalysed by NADH-quinone oxidoreductase subunit A: LH23_21615; NADH-quinone oxidoreductase subunit B: LH23_21610; NADH-quinone oxidoreductase subunit E: LH23_21600; NADH-quinone oxidoreductase subunit F: LH23_21595; NADH-quinone oxidoreductase subunit G: LH23_21590; NADH-quinone oxidoreductase subunit H: LH23_21585; NADH-quinone oxidoreductase subunit I: LH23_21580; NADH-quinone oxidoreductase subunit J: LH23_21575; NADH-quinone oxidoreductase subunit K: LH23_21570; NADH-quinone oxidoreductase subunit L: LH23_21565; NADH-quinone oxidoreductase subunit M: LH23_21560; NADH-quinone oxidoreductase subunit N: LH23_21555; NADH-quinone oxidoreductase subunit C/D: LH23_21605.

Other genes on the map
- LH23_13790: NADH dehydrogenase [K03885; EC 1.6.5.9]
- LH23_16805: pyridine nucleotide-disulfide oxidoreductase [K03885; EC 1.6.5.9]
- LH23_10220: protoheme IX farnesyltransferase [K02257; EC 2.5.1.141]
- LH23_10225: cytochrome o ubiquinol oxidase subunit IV [K02300]
- LH23_10230: cytochrome o ubiquinol oxidase subunit III [K02299]
- LH23_10235: cytochrome o ubiquinol oxidase subunit I [K02298; EC 7.1.1.3]
- LH23_10240: cytochrome o ubiquinol oxidase subunit II [K02297; EC 7.1.1.3]
- LH23_11705: cytochrome d terminal oxidase subunit 1 [K00425; EC 7.1.1.7]
- LH23_16595: cytochrome D ubiquinol oxidase subunit I [K00425; EC 7.1.1.7]
- LH23_11710: cytochrome d ubiquinol oxidase subunit 2 [K00426; EC 7.1.1.7]
- LH23_16590: ubiquinol oxidase subunit II [K00426; EC 7.1.1.7]
- LH23_05240: ATP F0F1 synthase subunit alpha [K02111; EC 7.1.2.2, 7.2.2.1]
- LH23_05230: ATP synthase F0F1 subunit beta [K02112; EC 7.1.2.2, 7.2.2.1]
- LH23_05235: ATP F0F1 synthase subunit gamma [K02115]
- LH23_05245: ATP F0F1 synthase subunit delta [K02113]
- atpC (LH23_05225): ATP synthase F0F1 subunit epsilon [K02114]
- LH23_05260: ATP synthase F0F1 subunit A [K02108]
- LH23_05250: ATP F0F1 synthase subunit B [K02109]
- LH23_05255: ATP F0F1 synthase subunit C [K02110]
- LH23_07850: inorganic pyrophosphatase [K01507; EC 3.6.1.1]
- LH23_18515: inorganic pyrophosphatase [K15986; EC 3.6.1.1]
- LH23_22995: polyphosphate kinase [K00937; EC 2.7.4.1]

Compounds on the reference map, across all species
H2O; ATP; NAD+; NADH; Oxygen; ADP; Orthophosphate; Diphosphate; Succinate; H+; Fumarate; Triphosphate

Name of this pathway: Oxidative phosphorylation - Cedecea neteri M006
KEGG pathway cem00190
Class: Metabolism > Energy metabolism

Modules complete in this genome
- Fumarate reductase, prokaryotes (M00150)
- NADH:quinone oxidoreductase, prokaryotes (M00144)
- Succinate dehydrogenase, prokaryotes (M00149)
- Cytochrome o ubiquinol oxidase (M00417)
- F-type ATPase, prokaryotes and chloroplasts (M00157)
